One subsystem of AGORA2 Enterococcus faecalis S613, a genome-scale metabolic model of Enterococcus faecalis S613, version 2.01: 16 reactions and 22 genes.

1. arabinose-5-phosphate isomerase, EC 5.3.1.13
   D-ribulose 5-phosphate(2-) <-> D-Arabinose 5-phosphate  (cytosol)
   Genes: HMPREF9376_RS14305
   MetaNetX MNXR300

2. D-Arabinonate hydro-lyase
   D-Arabinonate <-> 2-Dehydro-3-deoxy-D-xylonate + H2O  (cytosol)
   Genes: WP_002361446.1

3. L-arabinitol:NADP oxidoreductase, EC 1.1.1.21
   L-arabinitol + NADP+ <-> L-arabinose + H+ + NADPH  (cytosol)
   Genes: HMPREF9376_RS16105 or HMPREF9376_RS08405
   MetaNetX MNXR757

4. L-arabinose isomerase, EC 5.3.1.4
   L-arabinose <-> L-Ribulose  (cytosol)
   Genes: HMPREF9376_RS05475 or WP_002368897.1
   MetaNetX MNXR5440

5. 2-deoxy-D-gluconate 3-dehydrogenase
   2-Deoxy-D-gluconate + NAD+ <-> 3-Dehydro-2-deoxy-D-gluconate + H+ + NADH  (cytosol)
   Genes: HMPREF9376_RS14310

6. GDP-L-galactose phosphorylase
   phosphate + GDP-L-galactose <-> D-galactopyranose 1-phosphate + GDP + H+  (cytosol)
   Genes: WP_002390632.1

7. D-Gluconate:NAD+ 5-oxidoreductase
   D-gluconate + NAD+ <-> 5-Dehydro-D-gluconate + H+ + NADH  (cytosol)
   Genes: WP_002362994.1

8. D-Galactono-1,4-lactone hydroxyacylhydrolase
   gamma-D-Galactonolactone + H2O <-> D-Galactonate + H+  (cytosol)
   Genes: WP_002390263.1

9. ATP:D-galacturonate 1-phosphotransferase
   ATP + D-Galacturonate <-> ADP + D-Galacturonate 1-phosphate  (cytosol)
   Genes: WP_002355702.1

10. D-mannonate hydrolyase, EC 4.2.1.8
   D-Mannonate -> 2-Dehydro-3-deoxy-D-gluconate + H2O  (cytosol)
   Genes: WP_002391152.1 or HMPREF9376_RS15650
   MetaNetX MNXR3617

11. 2-dehydro-3-deoxygluconokinase, EC 2.7.1.178, 2.7.1.45
   2-Dehydro-3-deoxy-D-gluconate + ATP -> 2-Dehydro-3-deoxy-D-gluconate 6-phosphate + ADP + H+  (cytosol)
   Genes: HMPREF9376_RS14300 or HMPREF9376_RS11255

12. 2-deoxy-D-gluconate 3-dehydrogenase
   2-Dehydro-3-deoxy-D-gluconate + NAD+ <-> 2,5-Diketo-3-deoxy-D-gluconate + H+ + NADH  (cytosol)
   Genes: HMPREF9376_RS14310

13. L-ribulose-5-phosphate 3-epimerase, EC 5.1.3.22, 5.-.-.-
   L-Ribulose 5-phosphate <-> L-Xylulose 5-phosphate  (cytosol)
   Genes: 699185.3.2281_38.peg or 699185.3.2620_38.peg or 699185.3.282_38.peg or 699185.3.294_38.peg
   MetaNetX MNXR5347

14. L-ribulose-phosphate 4-epimerase, EC 5.1.3.4
   L-Ribulose 5-phosphate <-> D-xylulose 5-phosphate(2-)  (cytosol)
   Genes: HMPREF9376_RS08375
   MetaNetX MNXR4588

15. UDP-glucose 4,6-hydro-lyase (UDP-4-dehydro-6-deoxy-D-glucose-forming)
   UDPglucose <-> H2O + UDP-4-dehydro-6-deoxy-D-glucose  (cytosol)
   Genes: WP_002391152.1 or HMPREF9376_RS15650

16. xylose isomerase, EC 5.3.1.5
   aldehydo-D-xylose <-> D-xylulose  (cytosol)
   Genes: WP_002369451.1 or HMPREF9376_RS16830
   MetaNetX MNXR93714

Subsystem: Pentose and glucuronate interconversions